Microbial metabolism in diverse environments - Rhodococcus erythropolis BG43 (part 3 of 3)
KEGG pathway reb01120
Organism: Rhodococcus erythropolis BG43 (Prokaryotes > Bacteria > Actinomycetota > Rhodococcus)
Genes are placed on KEGG's reference pathway by orthology. The organism may not use every step.
Only part of this genome's gene assignments is listed here.

## Further reactions
* 3-Hydroxy-9,10-secoandrosta-1,3,5(10)-triene-9,17-dione <=> 3,4-Dihydroxy-9,10-secoandrosta-1,3,5(10)-triene-9,17-dione. 3-Hydroxy-9,10-secoandrosta-1,3,5(10)-triene-9,17-dione + Reduced FMN + Oxygen <=> 3,4-Dihydroxy-9,10-secoandrosta-1,3,5(10)-triene-9,17-dione + FMN + H2O (R09819, EC 1.14.14.12). Catalysed by 3-hydroxy-9,10-secoandrosta-1,3,5(10)-triene-9,17-dione monooxygenase: XU06_03910, XU06_06755, XU06_17935, XU06_24650, XU06_24855, XU06_30290.
* 3,4-Dihydroxy-9,10-secoandrosta-1,3,5(10)-triene-9,17-dione <=> 3-Hydroxy-5,9,17-trioxo-4,5:9,10-disecoandrosta-1(10),2-dien-4-oate. 3,4-Dihydroxy-9,10-secoandrosta-1,3,5(10)-triene-9,17-dione + Oxygen <=> 3-Hydroxy-5,9,17-trioxo-4,5:9,10-disecoandrosta-1(10),2-dien-4-oate (R04597, EC 1.13.11.25). Catalysed by 3,4-dihydroxy-9,10-secoandrosta-1,3,5(10)-triene-9,17-dione 4,5-dioxygenase: XU06_03920, XU06_06750, XU06_24850.
* Links 3-Hydroxy-5,9,17-trioxo-4,5:9,10-disecoandrosta-1(10),2-dien-4-oate and 3-[(3aS,4S,7aS)-7a-Methyl-1,5-dioxo-octahydro-1H-inden-4-yl]propanoate. 3-Hydroxy-5,9,17-trioxo-4,5:9,10-disecoandrosta-1(10),2-dien-4-oate + H2O <=> 3-[(3aS,4S,7aS)-7a-Methyl-1,5-dioxo-octahydro-1H-inden-4-yl]propanoate + (2Z,4Z)-2-Hydroxyhexa-2,4-dienoate (R09883, EC 3.7.1.17). Catalysed by 4,5:9,10-diseco-3-hydroxy-5,9,17-trioxoandrosta-1(10),2-diene-4-oate hydrolase: XU06_03915.
* 3-[(3aS,4S,7aS)-7a-Methyl-1,5-dioxo-octahydro-1H-inden-4-yl]propanoate <=> 3-[(3aS,4S,7aS)-7a-Methyl-1,5-dioxo-octahydro-1H-inden-4-yl]propanoyl-CoA. ATP + 3-[(3aS,4S,7aS)-7a-Methyl-1,5-dioxo-octahydro-1H-inden-4-yl]propanoate + CoA <=> AMP + Diphosphate + 3-[(3aS,4S,7aS)-7a-Methyl-1,5-dioxo-octahydro-1H-inden-4-yl]propanoyl-CoA (R10769, EC 6.2.1.41). Catalysed by HIP---CoA ligase: XU06_04180.
* (S)-Lactate <=> Pyruvate. (S)-Lactate + NAD+ <=> Pyruvate + NADH + H+ (R00703, EC 1.1.1.27). Catalysed by L-lactate dehydrogenase: XU06_19865.
* 2-Dehydro-3-deoxy-L-rhamnonate <=> 2,4-Diketo-3-deoxy-L-fuconate. 2-Dehydro-3-deoxy-L-rhamnonate + NAD+ <=> 2,4-Diketo-3-deoxy-L-fuconate + NADH + H+ (R11339, EC 1.1.1.401). Catalysed by 2-dehydro-3-deoxy-L-rhamnonate dehydrogenase (NAD+): XU06_22260.
* 2,4-Diketo-3-deoxy-L-fuconate <=> (S)-Lactate. 2,4-Diketo-3-deoxy-L-fuconate + H2O <=> (S)-Lactate + Pyruvate (R10691, EC 3.7.1.26). Catalysed by 2,4-didehydro-3-deoxy-L-rhamnonate hydrolase: XU06_29490.
* (4R,7R)-4-Isopropenyl-7-methyl-2-oxo-oxepanone <=> (3R)-6-Hydroxy-3-isopropenyl-heptanoate. (4R,7R)-4-Isopropenyl-7-methyl-2-oxo-oxepanone + H2O <=> (3R)-6-Hydroxy-3-isopropenyl-heptanoate (R06390, EC 3.1.1.83). Catalysed by epsilon-lactone hydrolase: XU06_19420, XU06_25580.
* epsilon-Caprolactone <=> 6-Hydroxyhexanoic acid. epsilon-Caprolactone + H2O <=> 6-Hydroxyhexanoic acid (R03751, EC 3.1.1.17, 3.1.1.83). Catalysed by gluconolactonase: XU06_29050; epsilon-lactone hydrolase: XU06_19420, XU06_25580.
* 4-Hydroxyphenylacetate <=> 3,4-Dihydroxyphenylacetate. 4-Hydroxyphenylacetate + Oxygen + NADH + H+ <=> 3,4-Dihydroxyphenylacetate + NAD+ + H2O (R02698, EC 1.14.14.9). Catalysed by 4-hydroxyphenylacetate 3-monooxygenase: XU06_26125.
* N-Succinyl-LL-2,6-diaminoheptanedioate <=> LL-2,6-Diaminoheptanedioate. N-Succinyl-LL-2,6-diaminoheptanedioate + H2O <=> Succinate + LL-2,6-Diaminoheptanedioate (R02734, EC 3.5.1.18). Catalysed by succinyl-diaminopimelate desuccinylase: XU06_19640, XU06_25420.
* LL-2,6-Diaminoheptanedioate <=> meso-2,6-Diaminoheptanedioate (R02735, EC 5.1.1.7). Catalysed by diaminopimelate epimerase: XU06_12935.
* meso-2,6-Diaminoheptanedioate <=> L-Lysine. meso-2,6-Diaminoheptanedioate <=> L-Lysine + CO2 (R00451, EC 4.1.1.20). Catalysed by diaminopimelate decarboxylase: XU06_18055, XU06_18395.
* 4-Hydroxy-3-methoxy-benzaldehyde <=> Vanillate. 4-Hydroxy-3-methoxy-benzaldehyde + NAD+ + H2O <=> Vanillate + NADH + H+ (R05699, EC 1.2.1.67). Catalysed by vanillin dehydrogenase: XU06_30275.
* L-Fuculose 1-phosphate <=> (S)-Lactaldehyde + Glycerone phosphate. L-Fuculose 1-phosphate <=> Glycerone phosphate + (S)-Lactaldehyde (R02262, EC 4.1.2.17). Catalysed by L-fuculose-phosphate aldolase: XU06_21065.
* D-Fructose <=> D-Fructose 1-phosphate. Protein N(pi)-phospho-L-histidine + D-Fructose <=> Protein histidine + D-Fructose 1-phosphate (R03232, EC 2.7.1.202). Catalysed by fructose PTS system EIIBC or EIIC component: XU06_12960.
* 2-Carboxy-2,5-dihydro-5-oxofuran-2-acetate <=> 3-Carboxy-cis,cis-muconate (R03307, EC 5.5.1.2). Catalysed by 3-carboxy-cis,cis-muconate cycloisomerase: XU06_25465.
* 2-Carboxy-2,5-dihydro-5-oxofuran-2-acetate <=> 2-Oxo-2,3-dihydrofuran-5-acetate. 2-Carboxy-2,5-dihydro-5-oxofuran-2-acetate <=> 2-Oxo-2,3-dihydrofuran-5-acetate + CO2 (R03470, EC 4.1.1.44). Catalysed by 4-carboxymuconolactone decarboxylase: XU06_15835, XU06_20030; 3-oxoadipate enol-lactonase / 4-carboxymuconolactone decarboxylase: XU06_25470.
* D-Allose 6-phosphate <=> D-Allulose 6-phosphate (R09030, EC 5.3.1.6). Catalysed by ribose 5-phosphate isomerase B: XU06_17855.
* 3-Hydroxy-3-(4-methylpent-3-en-1-yl)glutaryl-CoA <=> 7-Methyl-3-oxo-6-octenoyl-CoA. 3-Hydroxy-3-(4-methylpent-3-en-1-yl)glutaryl-CoA <=> 7-Methyl-3-oxo-6-octenoyl-CoA + Acetate (R08090, EC 4.1.3.4). Catalysed by hydroxymethylglutaryl-CoA lyase: XU06_02285, XU06_16225.
* 7-Methyl-3-oxo-6-octenoyl-CoA <=> 5-Methylhex-4-enoyl-CoA + Acetyl-CoA. 7-Methyl-3-oxo-6-octenoyl-CoA + CoA <=> 5-Methylhex-4-enoyl-CoA + Acetyl-CoA (R08091, EC 2.3.1.16). Catalysed by acetyl-CoA acyltransferase: XU06_04200, XU06_04365, XU06_24605, XU06_26395, XU06_00730, XU06_06965, XU06_13315, XU06_23710, XU06_23755, XU06_24595, XU06_24990, XU06_27115, XU06_29550.
* (2E)-5-Methylhexa-2,4-dienoyl-CoA <=> 3-Hydroxy-5-methylhex-4-enoyl-CoA. (2E)-5-Methylhexa-2,4-dienoyl-CoA + H2O <=> 3-Hydroxy-5-methylhex-4-enoyl-CoA (R08093, EC 4.2.1.17). Catalysed by enoyl-CoA hydratase: XU06_11285, XU06_18540; 3-hydroxyacyl-CoA dehydrogenase / enoyl-CoA hydratase / 3-hydroxybutyryl-CoA epimerase: XU06_02070.
* 3-Hydroxy-5-methylhex-4-enoyl-CoA <=> 5-Methyl-3-oxo-4-hexenoyl-CoA. 3-Hydroxy-5-methylhex-4-enoyl-CoA + NAD+ <=> 5-Methyl-3-oxo-4-hexenoyl-CoA + NADH + H+ (R08094, EC 1.1.1.35). Catalysed by 3-hydroxyacyl-CoA dehydrogenase: XU06_27330; 3-hydroxyacyl-CoA dehydrogenase / enoyl-CoA hydratase / 3-hydroxybutyryl-CoA epimerase: XU06_02070.
* 5-Methyl-3-oxo-4-hexenoyl-CoA <=> 3-Methylcrotonyl-CoA. 5-Methyl-3-oxo-4-hexenoyl-CoA + CoA <=> 3-Methylcrotonyl-CoA + Acetyl-CoA (R08095, EC 2.3.1.16). Catalysed by acetyl-CoA acyltransferase: XU06_04200, XU06_04365, XU06_24605, XU06_26395, XU06_00730, XU06_06965, XU06_13315, XU06_23710, XU06_23755, XU06_24595, XU06_24990, XU06_27115, XU06_29550.
* 2-Chloromaleylacetate <=> 2-Maleylacetate. 2-Chloromaleylacetate + NADH <=> 2-Maleylacetate + NAD+ + Cl- (R05355, EC 1.3.1.32). Catalysed by maleylacetate reductase: XU06_04120.
* O-Phospho-L-serine <=> 3-Phosphonooxypyruvate. O-Phospho-L-serine + 2-Oxoglutarate <=> 3-Phosphonooxypyruvate + L-Glutamate (R04173, EC 2.6.1.52). Catalysed by phosphoserine aminotransferase: XU06_21900.
* 2,3,4,5-Tetrahydrodipicolinate <=> (2S,4S)-4-Hydroxy-2,3,4,5-tetrahydrodipicolinate. 2,3,4,5-Tetrahydrodipicolinate + NAD+ + H2O <=> (2S,4S)-4-Hydroxy-2,3,4,5-tetrahydrodipicolinate + NADH + H+ (R04198, EC 1.17.1.8). Catalysed by 4-hydroxy-tetrahydrodipicolinate reductase: XU06_12555.
* 2,3,4,5-Tetrahydrodipicolinate <=> (2S,4S)-4-Hydroxy-2,3,4,5-tetrahydrodipicolinate. 2,3,4,5-Tetrahydrodipicolinate + NADP+ + H2O <=> (2S,4S)-4-Hydroxy-2,3,4,5-tetrahydrodipicolinate + NADPH + H+ (R04199, EC 1.17.1.8). Catalysed by 4-hydroxy-tetrahydrodipicolinate reductase: XU06_12555.
* 3-Chloro-cis,cis-muconate <=> Protoanemonin. 3-Chloro-cis,cis-muconate <=> Protoanemonin + Hydrochloric acid + CO2 (R05390, EC 5.5.1.1). Catalysed by muconate cycloisomerase: XU06_26100.
* Protoanemonin <=> cis-Acetylacrylate. Protoanemonin + H2O <=> cis-Acetylacrylate (R05510, EC 3.1.1.45). Catalysed by carboxymethylenebutenolidase: XU06_01545, XU06_25495, XU06_26295.
* 2-Bromomaleylacetate <=> 2-Maleylacetate. 2-Bromomaleylacetate + NADH + H+ <=> 2-Maleylacetate + NAD+ + Bromide (R07781, EC 1.3.1.32). Catalysed by maleylacetate reductase: XU06_04120.
* 2,3,4,5-Tetrahydrodipicolinate <=> N-Succinyl-2-L-amino-6-oxoheptanedioate. Succinyl-CoA + 2,3,4,5-Tetrahydrodipicolinate + H2O <=> CoA + N-Succinyl-2-L-amino-6-oxoheptanedioate (R04365, EC 2.3.1.117). Catalysed by 2,3,4,5-tetrahydropyridine-2,6-dicarboxylate N-succinyltransferase: XU06_19645.
* N-Succinyl-LL-2,6-diaminoheptanedioate <=> N-Succinyl-2-L-amino-6-oxoheptanedioate. N-Succinyl-LL-2,6-diaminoheptanedioate + 2-Oxoglutarate <=> N-Succinyl-2-L-amino-6-oxoheptanedioate + L-Glutamate (R04475, EC 2.6.1.17). Catalysed by acetylornithine/N-succinyldiaminopimelate aminotransferase: XU06_15375; N-succinyldiaminopimelate aminotransferase: XU06_22180.
* cis-4-Carboxymethylenebut-2-en-4-olide <=> 2-Maleylacetate. cis-4-Carboxymethylenebut-2-en-4-olide + H2O <=> 2-Maleylacetate (R03893, EC 3.1.1.45). Catalysed by carboxymethylenebutenolidase: XU06_01545, XU06_25495, XU06_26295.
* 1,2-Dichloroethane <=> 2-Chloroethanol. 1,2-Dichloroethane + H2O <=> 2-Chloroethanol + Hydrochloric acid (R05284, EC 3.8.1.5). Catalysed by haloalkane dehalogenase: XU06_05650.
* Chloroacetaldehyde <=> Chloroacetic acid. Chloroacetaldehyde + NAD+ + H2O <=> Chloroacetic acid + NADH + H+ (R05286, EC 1.2.1.3). Catalysed by aldehyde dehydrogenase (NAD+): XU06_02720, XU06_05240, XU06_15820, XU06_23795, XU06_29510.
* Chloroacetic acid <=> Glycolate. Chloroacetic acid + H2O <=> Glycolate + Hydrochloric acid (R05287, EC 3.8.1.2, 3.8.1.3). Catalysed by 2-haloacid dehalogenase: XU06_28930; haloacetate dehalogenase: XU06_27520.
* 4-Methylmuconolactone <=> 3-Methyl-cis,cis-hexadienedioate (R05300, EC 5.5.1.1). Catalysed by muconate cycloisomerase: XU06_26100.
* trans-1,3-Dichloropropene <=> trans-3-Chloro-2-propene-1-ol. trans-1,3-Dichloropropene + H2O <=> trans-3-Chloro-2-propene-1-ol + Hydrochloric acid (R05367, EC 3.8.1.5). Catalysed by haloalkane dehalogenase: XU06_05650.
* trans-3-Chloro-2-propene-1-ol <=> trans-3-Chloroallyl aldehyde. trans-3-Chloro-2-propene-1-ol + NAD+ <=> trans-3-Chloroallyl aldehyde + NADH + H+ (R05233, EC 1.1.1.1). Catalysed by S-(hydroxymethyl)glutathione dehydrogenase / alcohol dehydrogenase: XU06_17125; alcohol dehydrogenase, propanol-preferring: XU06_11420, XU06_27415.
* trans-3-Chloroallyl aldehyde <=> trans-3-Chloroacrylic acid. trans-3-Chloroallyl aldehyde + H2O <=> trans-3-Chloroacrylic acid + 2 H+ (R05237, EC 1.2.1.3). Catalysed by aldehyde dehydrogenase (NAD+): XU06_02720, XU06_05240, XU06_15820, XU06_23795, XU06_29510.
* cis-1,3-Dichloropropene <=> cis-3-Chloro-2-propene-1-ol. cis-1,3-Dichloropropene + H2O <=> cis-3-Chloro-2-propene-1-ol + Hydrochloric acid (R05368, EC 3.8.1.5). Catalysed by haloalkane dehalogenase: XU06_05650.
* cis-3-Chloro-2-propene-1-ol <=> cis-3-Chloroallyl aldehyde. cis-3-Chloro-2-propene-1-ol + NAD+ <=> cis-3-Chloroallyl aldehyde + NADH + H+ (R05234, EC 1.1.1.1). Catalysed by S-(hydroxymethyl)glutathione dehydrogenase / alcohol dehydrogenase: XU06_17125; alcohol dehydrogenase, propanol-preferring: XU06_11420, XU06_27415.
* cis-3-Chloroallyl aldehyde <=> cis-3-Chloroacrylic acid. cis-3-Chloroallyl aldehyde + H2O <=> cis-3-Chloroacrylic acid + 2 H+ (R05238, EC 1.2.1.3). Catalysed by aldehyde dehydrogenase (NAD+): XU06_02720, XU06_05240, XU06_15820, XU06_23795, XU06_29510.
* 1,3,4,6-Tetrachloro-1,4-cyclohexadiene <=> 2,4,5-Trichloro-2,5-cyclohexadiene-1-ol. 1,3,4,6-Tetrachloro-1,4-cyclohexadiene + H2O <=> 2,4,5-Trichloro-2,5-cyclohexadiene-1-ol + Hydrochloric acid (R05369, EC 3.8.1.5). Catalysed by haloalkane dehalogenase: XU06_05650.
* 2,4,5-Trichloro-2,5-cyclohexadiene-1-ol <=> 2,5-Dichloro-2,5-cyclohexadiene-1,4-diol. 2,4,5-Trichloro-2,5-cyclohexadiene-1-ol + H2O <=> 2,5-Dichloro-2,5-cyclohexadiene-1,4-diol + Hydrochloric acid (R05370, EC 3.8.1.5). Catalysed by haloalkane dehalogenase: XU06_05650.
* 2,4-Dichlorophenol <=> 3,5-Dichlorocatechol. 2,4-Dichlorophenol + Oxygen + NADPH + H+ <=> 3,5-Dichlorocatechol + NADP+ + H2O (R03997, EC 1.14.13.20). Catalysed by 2,4-dichlorophenol 6-monooxygenase: XU06_29335.
* Phenylacetaldehyde <=> Phenylacetic acid. Phenylacetaldehyde + NAD+ + H2O <=> Phenylacetic acid + NADH + H+ (R02536, EC 1.2.1.39). Catalysed by phenylacetaldehyde dehydrogenase: XU06_08970.
* Benzoylacetyl-CoA <=> Benzoyl-CoA. Benzoylacetyl-CoA + CoA <=> Benzoyl-CoA + Acetyl-CoA (R05506, EC 2.3.1.16). Catalysed by acetyl-CoA acyltransferase: XU06_04200, XU06_04365, XU06_24605, XU06_26395, XU06_00730, XU06_06965, XU06_13315, XU06_23710, XU06_23755, XU06_24595, XU06_24990, XU06_27115, XU06_29550.
* 3-(2,3-Dihydroxyphenyl)propanoate <=> 2-Hydroxy-6-oxonona-2,4-diene-1,9-dioate. 3-(2,3-Dihydroxyphenyl)propanoate + Oxygen <=> 2-Hydroxy-6-oxonona-2,4-diene-1,9-dioate (R04376, EC 1.13.11.16). Catalysed by 2,3-dihydroxyphenylpropionate 1,2-dioxygenase: XU06_01795.
* 3-(3-Hydroxyphenyl)propanoic acid <=> 3-(2,3-Dihydroxyphenyl)propanoate. 3-(3-Hydroxyphenyl)propanoic acid + Oxygen + NADH + H+ <=> 3-(2,3-Dihydroxyphenyl)propanoate + H2O + NAD+ (R06786, EC 1.14.13.127). Catalysed by 3-(3-hydroxy-phenyl)propionate hydroxylase: XU06_18435, XU06_30310.
* Phenylpropanoate <=> cis-3-(Carboxy-ethyl)-3,5-cyclo-hexadiene-1,2-diol. Phenylpropanoate + Oxygen + NADH + H+ <=> cis-3-(Carboxy-ethyl)-3,5-cyclo-hexadiene-1,2-diol + NAD+ (R06782, EC 1.14.12.19). Catalysed by 3-phenylpropionate/trans-cinnamate dioxygenase ferredoxin reductase component: XU06_03885, XU06_17870, XU06_30725, XU06_31870.
* 4-Chlorophenol <=> 4-Chlorocatechol. 4-Chlorophenol + Oxygen + NADPH + H+ <=> 4-Chlorocatechol + NADP+ + H2O (R05441, EC 1.14.13.20). Catalysed by 2,4-dichlorophenol 6-monooxygenase: XU06_29335.
* 4-Chlorocatechol <=> 3-Chloro-cis,cis-muconate. 4-Chlorocatechol + Oxygen <=> 3-Chloro-cis,cis-muconate (R04258, EC 1.13.11.1). Catalysed by catechol 1,2-dioxygenase: XU06_26105.
* cis-2-Chloro-4-carboxymethylenebut-2-en-1,4-olide <=> 2-Chloromaleylacetate. cis-2-Chloro-4-carboxymethylenebut-2-en-1,4-olide + H2O <=> 2-Chloromaleylacetate (R05511, EC 3.1.1.45). Catalysed by carboxymethylenebutenolidase: XU06_01545, XU06_25495, XU06_26295.
* trans-4-Carboxymethylenebut-2-en-4-olide <=> 2-Maleylacetate. trans-4-Carboxymethylenebut-2-en-4-olide + H2O <=> 2-Maleylacetate (R06838, EC 3.1.1.45). Catalysed by carboxymethylenebutenolidase: XU06_01545, XU06_25495, XU06_26295.
* Urea-1-carboxylate <=> CO2. Urea-1-carboxylate + H2O <=> 2 CO2 + 2 Ammonia (R00005, EC 3.5.1.54). Catalysed by allophanate hydrolase: XU06_07580.
* Ferulate <=> Feruloyl-CoA. Ferulate + CoA + ATP <=> Feruloyl-CoA + Products of ATP breakdown (R05744, EC 6.2.1.34). Catalysed by trans-feruloyl-CoA synthase: XU06_28810.
* (4S,7R)-4-Isopropenyl-7-methyl-2-oxo-oxepanone <=> (3S)-6-Hydroxy-3-isopropenyl-heptanoate. (4S,7R)-4-Isopropenyl-7-methyl-2-oxo-oxepanone + H2O <=> (3S)-6-Hydroxy-3-isopropenyl-heptanoate (R06392, EC 3.1.1.83). Catalysed by epsilon-lactone hydrolase: XU06_19420, XU06_25580.
* (R)-Limonene <=> Limonene-1,2-epoxide. (R)-Limonene + NADH + Oxygen + H+ <=> Limonene-1,2-epoxide + NAD+ + H2O (R06398, EC 1.14.13.107). Catalysed by limonene 1,2-monooxygenase: XU06_22040.
* Limonene-1,2-epoxide <=> Limonene-1,2-diol. Limonene-1,2-epoxide + H2O <=> Limonene-1,2-diol (R05784, EC 3.3.2.8). Catalysed by limonene-1,2-epoxide hydrolase: XU06_18455, XU06_20025, XU06_21240, XU06_28260.
* 2,5-Dichloro-carboxymethylenebut-2-en-4-olide <=> 2,5-Dichloro-4-oxohex-2-enedioate. 2,5-Dichloro-carboxymethylenebut-2-en-4-olide + H2O <=> 2,5-Dichloro-4-oxohex-2-enedioate (R06835, EC 3.1.1.45). Catalysed by carboxymethylenebutenolidase: XU06_01545, XU06_25495, XU06_26295.
* 2,5-Dichloro-4-oxohex-2-enedioate <=> 2-Chloro-3-oxoadipate. 2,5-Dichloro-4-oxohex-2-enedioate + 2 NADH + 2 H+ <=> 2-Chloro-3-oxoadipate + Hydrochloric acid + 2 NAD+ (R06848, EC 1.3.1.32). Catalysed by maleylacetate reductase: XU06_04120.
* 1-Hydroxymethylnaphthalene <=> 1-Naphthaldehyde. 1-Hydroxymethylnaphthalene + NAD+ <=> 1-Naphthaldehyde + NADH + H+ (R06917, EC 1.1.1.1). Catalysed by S-(hydroxymethyl)glutathione dehydrogenase / alcohol dehydrogenase: XU06_17125; alcohol dehydrogenase, propanol-preferring: XU06_11420, XU06_27415.
* (2-Naphthyl)methanol <=> 2-Naphthaldehyde. (2-Naphthyl)methanol + NAD+ <=> 2-Naphthaldehyde + NADH + H+ (R06927, EC 1.1.1.1). Catalysed by S-(hydroxymethyl)glutathione dehydrogenase / alcohol dehydrogenase: XU06_17125; alcohol dehydrogenase, propanol-preferring: XU06_11420, XU06_27415.
* Phenylacetonitrile <=> 2-Phenylacetamide. Phenylacetonitrile + H2O <=> 2-Phenylacetamide (R07854, EC 4.2.1.84). Catalysed by nitrile hydratase subunit alpha: XU06_28845; nitrile hydratase subunit beta: XU06_28850.
* 2-Phenylacetamide <=> Phenylacetic acid. 2-Phenylacetamide + H2O <=> Phenylacetic acid + Ammonia (R02540, EC 3.5.1.4). Catalysed by amidase: XU06_00755, amiE, XU06_17400, XU06_18095, XU06_20045, XU06_24135, XU06_27560, XU06_28155, XU06_28705, XU06_28840.
* beta-1,2,3,4,5,6-Hexachlorocyclohexane <=> beta-2,3,4,5,6-Pentachlorocyclohexanol. beta-1,2,3,4,5,6-Hexachlorocyclohexane + H2O <=> beta-2,3,4,5,6-Pentachlorocyclohexanol + Hydrochloric acid (R07669, EC 3.8.1.5). Catalysed by haloalkane dehalogenase: XU06_05650.
* beta-2,3,4,5,6-Pentachlorocyclohexanol <=> beta-2,3,5,6-Tetrachloro-1,4-cyclohexanediol. beta-2,3,4,5,6-Pentachlorocyclohexanol + H2O <=> beta-2,3,5,6-Tetrachloro-1,4-cyclohexanediol + Hydrochloric acid (R07670, EC 3.8.1.5). Catalysed by haloalkane dehalogenase: XU06_05650.
* Bromoxynil <=> 3,5-Dibromo-4-hydroxybenzamide. Bromoxynil + H2O <=> 3,5-Dibromo-4-hydroxybenzamide (R07780, EC 4.2.1.84). Catalysed by nitrile hydratase subunit alpha: XU06_28845; nitrile hydratase subunit beta: XU06_28850.
* Benzonitrile <=> Benzamide. Benzonitrile + H2O <=> Benzamide (R05596, EC 4.2.1.84). Catalysed by nitrile hydratase subunit alpha: XU06_28845; nitrile hydratase subunit beta: XU06_28850.
* Benzamide <=> Benzoate. Benzamide + H2O <=> Benzoate + Ammonia (R05590, EC 3.5.1.4). Catalysed by amidase: XU06_00755, amiE, XU06_17400, XU06_18095, XU06_20045, XU06_24135, XU06_27560, XU06_28155, XU06_28705, XU06_28840.
* 2,4-Diamino-6-nitrotoluene <=> 2,4-Diamino-6-hydroxylaminotoluene (R08034, EC 1.12.99.6). Catalysed by hydrogenase large subunit: XU06_12375; hydrogenase small subunit: XU06_12370.
* 3-Fluorocatechol <=> 2-Fluoro-cis,cis-muconate. 3-Fluorocatechol + Oxygen <=> 2-Fluoro-cis,cis-muconate (R08114, EC 1.13.11.1). Catalysed by catechol 1,2-dioxygenase: XU06_26105.
* 5-Fluoromuconolactone <=> 2-Maleylacetate. 5-Fluoromuconolactone + H2O <=> 2-Maleylacetate + Hydrofluoric acid (R08120, EC 3.1.1.45). Catalysed by carboxymethylenebutenolidase: XU06_01545, XU06_25495, XU06_26295.
* 4-Fluorocatechol <=> 3-Fluoro-cis,cis-muconate. 4-Fluorocatechol + Oxygen <=> 3-Fluoro-cis,cis-muconate (R08115, EC 1.13.11.1). Catalysed by catechol 1,2-dioxygenase: XU06_26105.
* 3-Fluoro-cis,cis-muconate <=> 4-Fluoromuconolactone (R08116, EC 5.5.1.1). Catalysed by muconate cycloisomerase: XU06_26100.
* 4-Fluoromuconolactone <=> 2-Maleylacetate. 4-Fluoromuconolactone + H2O <=> 2-Maleylacetate + Hydrofluoric acid (R08121, EC 3.1.1.45). Catalysed by carboxymethylenebutenolidase: XU06_01545, XU06_25495, XU06_26295.
* Tetrachlorocatechol <=> Tetrachloro-cis,cis-muconate. Tetrachlorocatechol + Oxygen <=> Tetrachloro-cis,cis-muconate (R09134, EC 1.13.11.1). Catalysed by catechol 1,2-dioxygenase: XU06_26105.
* 2,3,5-Trichlorodienelactone <=> 2,3,5-Trichloromaleylacetate. 2,3,5-Trichlorodienelactone + H2O <=> 2,3,5-Trichloromaleylacetate (R09136, EC 3.1.1.45). Catalysed by carboxymethylenebutenolidase: XU06_01545, XU06_25495, XU06_26295.
* 2,3,5-Trichloromaleylacetate <=> 2,4-Dichloro-3-oxoadipate. 2,3,5-Trichloromaleylacetate + 2 NADH + 2 H+ <=> 2,4-Dichloro-3-oxoadipate + 2 NAD+ + Hydrochloric acid (R09137, EC 1.3.1.32). Catalysed by maleylacetate reductase: XU06_04120.
* 2,3,5-Trichloromaleylacetate <=> 2,4-Dichloro-3-oxoadipate. 2,3,5-Trichloromaleylacetate + 2 NADPH + 2 H+ <=> 2,4-Dichloro-3-oxoadipate + 2 NADP+ + Hydrochloric acid (R09138, EC 1.3.1.32). Catalysed by maleylacetate reductase: XU06_04120.
* 3-Chloro-2-methyldienelactone <=> 3-Chloro-2-methylmaleylacetate. 3-Chloro-2-methyldienelactone + H2O <=> 3-Chloro-2-methylmaleylacetate (R09220, EC 3.1.1.45). Catalysed by carboxymethylenebutenolidase: XU06_01545, XU06_25495, XU06_26295.
* 2-Chloro-5-methyl-cis-dienelactone <=> 2-Chloro-5-methylmaleylacetate. 2-Chloro-5-methyl-cis-dienelactone + H2O <=> 2-Chloro-5-methylmaleylacetate (R09222, EC 3.1.1.45). Catalysed by carboxymethylenebutenolidase: XU06_01545, XU06_25495, XU06_26295.
* 2-Chloro-5-methylmaleylacetate <=> 5-Methylmaleylacetate. 2-Chloro-5-methylmaleylacetate + NADH + H+ <=> 5-Methylmaleylacetate + NAD+ + Hydrochloric acid (R09223, EC 1.3.1.32). Catalysed by maleylacetate reductase: XU06_04120.
* 5-Methylmaleylacetate <=> 2-Methyl-3-oxoadipate. 5-Methylmaleylacetate + NADH + H+ <=> 2-Methyl-3-oxoadipate + NAD+ (R09224, EC 1.3.1.32). Catalysed by maleylacetate reductase: XU06_04120.
* (S)-Limonene <=> (4S)-Limonene-1,2-epoxide. (S)-Limonene + NADH + H+ + Oxygen <=> (4S)-Limonene-1,2-epoxide + NAD+ + H2O (R09385, EC 1.14.13.107). Catalysed by limonene 1,2-monooxygenase: XU06_22040.
* (4S)-Limonene-1,2-epoxide <=> (1R,2R,4S)-Limonene-1,2-diol. (4S)-Limonene-1,2-epoxide + H2O <=> (1R,2R,4S)-Limonene-1,2-diol (R09387, EC 3.3.2.8). Catalysed by limonene-1,2-epoxide hydrolase: XU06_18455, XU06_20025, XU06_21240, XU06_28260.
* (S)-Limonene <=> (4S)-Limonene-1,2-epoxide. (S)-Limonene + NADPH + Oxygen + H+ <=> (4S)-Limonene-1,2-epoxide + NADP+ + H2O (R09389, EC 1.14.13.107). Catalysed by limonene 1,2-monooxygenase: XU06_22040.
* (R)-Limonene <=> Limonene-1,2-epoxide. (R)-Limonene + NADPH + Oxygen + H+ <=> Limonene-1,2-epoxide + NADP+ + H2O (R09393, EC 1.14.13.107). Catalysed by limonene 1,2-monooxygenase: XU06_22040.
* 1D-chiro-Inositol <=> 1-Keto-D-chiro-inositol. 1D-chiro-Inositol + NAD+ <=> 1-Keto-D-chiro-inositol + NADH + H+ (R09951, EC 1.1.1.369). Catalysed by myo-inositol 2-dehydrogenase / D-chiro-inositol 1-dehydrogenase: XU06_04465, XU06_09920, XU06_09985, XU06_10000, XU06_10035.
* 5alpha-Androstane-3,17-dione <=> Androstenedione. 5alpha-Androstane-3,17-dione + Acceptor <=> Androstenedione + Reduced acceptor (R01834, EC 1.3.99.5). Catalysed by 3-oxo-5alpha-steroid 4-dehydrogenase: XU06_03825, XU06_15840, XU06_20430.
* 5-Androstene-3,17-dione <=> Androstenedione (R09955, EC 5.3.3.1). Catalysed by steroid Delta-isomerase: XU06_04380, XU06_06730, XU06_08140, XU06_29060.
* Methanesulfonic acid <=> Sulfite. Methanesulfonic acid + Reduced FMN + Oxygen <=> FMN + Sulfite + H2O + Formaldehyde (R10206, EC 1.14.14.34, 1.14.14.5). Catalysed by FMN reductase: XU06_23515; alkanesulfonate monooxygenase: XU06_16920, XU06_25705, XU06_28525, XU06_28530.
* Resorcinol <=> Benzene-1,2,4-triol. Resorcinol + FADH2 + Oxygen <=> Benzene-1,2,4-triol + FAD + H2O (R11348, EC 1.14.14.27). Catalysed by resorcinol 4-hydroxylase (FADH2): XU06_29875.
* 2-Aminoethylphosphonate <=> Phosphonoacetaldehyde. 2-Aminoethylphosphonate + Oxygen + H2O <=> Phosphonoacetaldehyde + Ammonia + Hydrogen peroxide (R13389, EC 1.5.3.27). Catalysed by 2-(methylaminoethyl)phosphonate oxidase: XU06_11945.
* 3,24-Dioxocholest-4-en-26-oyl-CoA <=> 3-Oxochol-4-en-24-oyl-CoA. 3,24-Dioxocholest-4-en-26-oyl-CoA + CoA <=> 3-Oxochol-4-en-24-oyl-CoA + Propanoyl-CoA (R13467, EC 2.3.1.16). Catalysed by acetyl-CoA acyltransferase: XU06_04200, XU06_04365, XU06_24605, XU06_26395, XU06_00730, XU06_06965, XU06_13315, XU06_23710, XU06_23755, XU06_24595, XU06_24990, XU06_27115, XU06_29550.
* 3,22-Dioxochol-4-en-24-oyl-CoA <=> 3-Oxopregnene-20-carboxyl-CoA. 3,22-Dioxochol-4-en-24-oyl-CoA + CoA <=> 3-Oxopregnene-20-carboxyl-CoA + Acetyl-CoA (R13471, EC 2.3.1.16). Catalysed by acetyl-CoA acyltransferase: XU06_04200, XU06_04365, XU06_24605, XU06_26395, XU06_00730, XU06_06965, XU06_13315, XU06_23710, XU06_23755, XU06_24595, XU06_24990, XU06_27115, XU06_29550.
* 3-Oxo-4,17-pregnadiene-20-carboxyl-CoA <=> 17-Hydroxy-3-oxo-4-pregnene-20-carboxyl-CoA. 3-Oxo-4,17-pregnadiene-20-carboxyl-CoA + H2O <=> 17-Hydroxy-3-oxo-4-pregnene-20-carboxyl-CoA (R13473, EC 4.2.1.-). Catalysed by 3-oxo-4,17-pregnadiene-20-carboxyl-CoA hydratase alpha subunit: XU06_03680.
* 17-Hydroxy-3-oxo-4-pregnene-20-carboxyl-CoA <=> Androstenedione. 17-Hydroxy-3-oxo-4-pregnene-20-carboxyl-CoA <=> Androstenedione + Propanoyl-CoA (R13474, EC 4.1.3.-). Catalysed by 17-hydroxy-3-oxo-4-pregnene-20-carboxyl-CoA lyase: XU06_03690.
* 3-[(3aS,4S,5R,7aS)-5-Hydroxy-7a-methyl-1-oxooctahydro-1H-inden-4-yl]-3-oxopropanoyl-CoA <=> (3aS,4S,5R,7aS)-5-Hydroxy-7a-methyl-1-oxooctahydro-1H-indene-4-carboxyl-CoA + Acetyl-CoA. 3-[(3aS,4S,5R,7aS)-5-Hydroxy-7a-methyl-1-oxooctahydro-1H-inden-4-yl]-3-oxopropanoyl-CoA + CoA <=> (3aS,4S,5R,7aS)-5-Hydroxy-7a-methyl-1-oxooctahydro-1H-indene-4-carboxyl-CoA + Acetyl-CoA (R13479, EC 2.3.1.16). Catalysed by acetyl-CoA acyltransferase: XU06_04200, XU06_04365, XU06_24605, XU06_26395, XU06_00730, XU06_06965, XU06_13315, XU06_23710, XU06_23755, XU06_24595, XU06_24990, XU06_27115, XU06_29550.
* (3R)-2-(2-carboxyethyl)-3-methyl-6-oxocyclohex-1-ene-1-carboxyl-CoA <=> 9-Carboxy-6-methyl-3,7-dioxononanoyl-CoA. (3R)-2-(2-carboxyethyl)-3-methyl-6-oxocyclohex-1-ene-1-carboxyl-CoA + H2O <=> 9-Carboxy-6-methyl-3,7-dioxononanoyl-CoA (R13482, EC 4.1.-.-). Catalysed by COCHEA-CoA hydrolase beta subunit: XU06_04330.
* 9-Carboxy-6-methyl-3,7-dioxononanoyl-CoA <=> 7-Carboxy-4-methyl-5-oxoheptanoyl-CoA. 9-Carboxy-6-methyl-3,7-dioxononanoyl-CoA + CoA <=> 7-Carboxy-4-methyl-5-oxoheptanoyl-CoA + Acetyl-CoA (R13483, EC 2.3.1.16). Catalysed by acetyl-CoA acyltransferase: XU06_04200, XU06_04365, XU06_24605, XU06_26395, XU06_00730, XU06_06965, XU06_13315, XU06_23710, XU06_23755, XU06_24595, XU06_24990, XU06_27115, XU06_29550.
* Guanidine <=> Carboxyguanidine. ATP + Guanidine + HCO3- <=> ADP + Orthophosphate + Carboxyguanidine (R13626, EC 6.3.4.26). Catalysed by urea/guanidine carboxylase: XU06_13710.
* Carboxyguanidine <=> Urea-1-carboxylate. Carboxyguanidine + H2O <=> Urea-1-carboxylate + Ammonia (R13628, EC 3.5.1.140). Catalysed by carboxyguanidine deiminase: XU06_13700; carboxyguanidine deiminase: XU06_13705.

## Other genes on the map
* XU06_07025: carnitine dehydratase [K01796; EC 5.1.99.4]
* XU06_23600: carnitine dehydratase [K01796; EC 5.1.99.4]
* XU06_23730: carnitine dehydratase [K01796; EC 5.1.99.4]
* XU06_26555: alkanesulfonate monooxygenase [K17228; EC 1.14.14.35]
* XU06_30340: p-hydroxycinnamoyl CoA hydratase/lyase [K18383; EC 4.1.2.61]
* XU06_03670: acyl-CoA dehydrogenase [K22821; EC 1.3.99.-]
* XU06_04345: short-chain dehydrogenase [K28225; EC 1.1.-.-]

## Modules complete in this genome
* Ectoine biosynthesis, aspartate => ectoine (M00033)
* Pentose phosphate pathway (Pentose phosphate cycle) (M00004)
* Pentose phosphate pathway, oxidative phase, glucose-6P => ribulose-5P (M00006)
* Pentose phosphate pathway, non-oxidative phase, fructose-6P => ribose-5P (M00007)
* Assimilatory sulfate reduction, sulfate => H2S (M00176)
* Trans-cinnamate degradation, trans-cinnamate => acetyl-CoA (M00545)
* Catechol ortho-cleavage, catechol => 3-oxoadipate (M00568)
* Phosphate acetyltransferase-acetate kinase pathway, acetyl-CoA => acetate (M00579)
* CAM (Crassulacean acid metabolism), dark (M00168)
* Methylcitrate cycle (M00982)

## Related pathways
* Glycolysis / Gluconeogenesis; Citrate cycle (TCA cycle); Pentose phosphate pathway; Pentose and glucuronate interconversions; Fructose and mannose metabolism; Ascorbate and aldarate metabolism; Purine metabolism; Glycine, serine and threonine metabolism; Lysine biosynthesis; Lysine degradation; Tyrosine metabolism; Phenylalanine metabolism; Chlorocyclohexane and chlorobenzene degradation; Benzoate degradation; Fluorobenzoate degradation; Phosphonate and phosphinate metabolism; Inositol phosphate metabolism; Pyruvate metabolism; Dioxin degradation; Xylene degradation; Toluene degradation; Chloroalkane and chloroalkene degradation; Naphthalene degradation; Aminobenzoate degradation; Glyoxylate and dicarboxylate metabolism; Styrene degradation; Methane metabolism; Carbon fixation by Calvin cycle; Other carbon fixation pathways; Vitamin B6 metabolism; Nicotinate and nicotinamide metabolism; Atrazine degradation; Limonene degradation; Pinene, camphor and geraniol degradation; Nitrogen metabolism; Sulfur metabolism; Caprolactam degradation; Steroid degradation
